ecModel_batch (SysBioChalmers/EnzymeConstrained_humanModels): Transport reactions (part 6 of 13)
Organism: Homo sapiens
2988 reactions and 317 genes.

1175. HMR_5891
   citrulline [cytosol] + Na+ [extracellular] + valine [extracellular] -> citrulline [extracellular] + Na+ [cytosol] + valine [cytosol]
   Genes: SLC7A6

1176. (reversible)
   serine [extracellular] + valine [cytosol] -> serine [cytosol] + valine [extracellular]
   Genes: SLC7A5

1177. HMR_9598
   chloride [extracellular] + 2 Na+ [extracellular] + valine [extracellular] -> chloride [cytosol] + 2 Na+ [cytosol] + valine [cytosol]
   Genes: SLC6A9

1178. (reversible)
   methionine [extracellular] + valine [cytosol] -> methionine [cytosol] + valine [extracellular]
   Genes: SLC7A5

1179. (reversible)
   valine [extracellular] -> valine [cytosol]
   Genes: SLC7A5 or SLC36A1 or SLC7A1 or SLC43A2

1180. (reversible)
   cysteine [extracellular] + valine [cytosol] -> cysteine [cytosol] + valine [extracellular]
   Genes: SLC7A5

1181. (reversible)
   leucine [extracellular] + valine [cytosol] -> leucine [cytosol] + valine [extracellular]
   Genes: SLC7A5

1182. (reversible)
   asparagine [extracellular] + valine [cytosol] -> asparagine [cytosol] + valine [extracellular]
   Genes: SLC7A5

1183. (reversible)
   homoserine [extracellular] + valine [cytosol] -> homoserine [cytosol] + valine [extracellular]
   Genes: SLC7A5

1184. (reversible)
   isoleucine [extracellular] + valine [cytosol] -> isoleucine [cytosol] + valine [extracellular]
   Genes: SLC7A5

1185. HMR_8735
   H+ [cytosol] + 2 Na+ [extracellular] + serine [extracellular] -> H+ [extracellular] + 2 Na+ [cytosol] + serine [cytosol]
   Genes: SLC38A5

1186. HMR_9600
   chloride [extracellular] + 2 Na+ [extracellular] + serine [extracellular] -> chloride [cytosol] + 2 Na+ [cytosol] + serine [cytosol]
   Genes: SLC6A9

1187. HMR_6301
   lysine [mitochondria] + ornithine [cytosol] + H+ [inner mitochondria] -> H+ [mitochondria] + lysine [cytosol] + ornithine [mitochondria]
   Genes: SLC25A15

1188. HMR_6302
   lysine [cytosol] + ornithine [mitochondria] + H+ [inner mitochondria] -> H+ [mitochondria] + lysine [mitochondria] + ornithine [cytosol]
   Genes: SLC25A15

1189. HMR_6321
   H+ [cytosol] + lysine [mitochondria] -> H+ [mitochondria] + lysine [cytosol]
   Genes: SLC25A15

1190. HMR_6307
   arginine [mitochondria] + ornithine [cytosol] + H+ [inner mitochondria] -> arginine [cytosol] + H+ [mitochondria] + ornithine [mitochondria]
   Genes: SLC25A15

1191. HMR_6308
   arginine [cytosol] + ornithine [mitochondria] + H+ [inner mitochondria] -> arginine [mitochondria] + H+ [mitochondria] + ornithine [cytosol]
   Genes: SLC25A15

1192. HMR_6324
   arginine [mitochondria] + H+ [cytosol] -> arginine [cytosol] + H+ [mitochondria]
   Genes: SLC25A15

1193. HMR_6323
   arginine [cytosol] + H+ [inner mitochondria] -> arginine [mitochondria] + H+ [mitochondria]
   Genes: SLC25A15

1194. Arginine Mitochondrial Transport via Ornithine Carrier (reversible), EC 4.3.2.1
   arginine [mitochondria] + H+ [cytosol] -> arginine [cytosol] + H+ [mitochondria]
   Genes: SLC25A15

1195. Arginine Mitochondrial Transport via Ornithine Carrier, EC 4.3.2.1
   arginine [cytosol] + H+ [mitochondria] -> arginine [mitochondria] + H+ [cytosol]
   Genes: SLC25A15

1196. HMR_6314
   histidine [mitochondria] + ornithine [cytosol] + H+ [inner mitochondria] -> H+ [mitochondria] + histidine [cytosol] + ornithine [mitochondria]
   Genes: SLC25A15

1197. HMR_6313
   H+ [cytosol] + histidine [cytosol] + ornithine [mitochondria] -> H+ [mitochondria] + histidine [mitochondria] + ornithine [cytosol]
   Genes: SLC25A15

1198. HMR_6317
   citrulline [mitochondria] + ornithine [cytosol] + H+ [inner mitochondria] -> citrulline [cytosol] + H+ [mitochondria] + ornithine [mitochondria]
   Genes: SLC25A15

1199. HMR_6318
   citrulline [cytosol] + H+ [cytosol] + ornithine [mitochondria] -> citrulline [mitochondria] + H+ [mitochondria] + ornithine [cytosol]
   Genes: SLC25A15

1200. HMR_6327
   citrulline [mitochondria] + H+ [inner mitochondria] -> citrulline [cytosol] + H+ [mitochondria]
   Genes: SLC25A15

1201. Citrulline Mitochondrial Transport via Proton Antiport (reversible), EC 3.2.1.14
   citrulline [cytosol] -> citrulline [mitochondria]
   Genes: SLC25A15

1202. Citrulline Mitochondrial Transport via Proton Antiport, EC 3.2.1.14
   citrulline [mitochondria] -> citrulline [cytosol]
   Genes: SLC25A15

1203. HMR_5105
   H+ [cytosol] + ornithine [mitochondria] -> H+ [mitochondria] + ornithine [cytosol]
   Genes: SLC25A15

1204. HMR_8731
   sarcosine [cytosol] -> sarcosine [mitochondria]

1205. (reversible)
   sarcosine [mitochondria] -> sarcosine [cytosol]

1206. Transport of Glycine   via Proton Symport, Reversible, Lysosomal, EC 2.7.1.31
   glycine [lysosome] + H+ [lysosome] -> glycine [cytosol] + H+ [cytosol]
   Genes: SLC36A1

1207. HMR_6525
   chloride [extracellular] + HCO3- [cytosol] -> chloride [cytosol] + HCO3- [extracellular]
   Genes: CELSR3 or SLC26A4 or SLC4A2

1208. (reversible)
   HCO3- [extracellular] + S-glutathionyl-2-4-dinitrobenzene [extracellular] + sulfotaurolithocholate [cytosol] -> HCO3- [cytosol] + S-glutathionyl-2-4-dinitrobenzene [cytosol] + sulfotaurolithocholate [extracellular]
   Genes: SLCO1A2 and SLCO1B3

1209. HMR_1878
   HCO3- [cytosol] + taurocholate [extracellular] -> HCO3- [extracellular] + taurocholate [cytosol]
   Genes: SLCO4A1

1210. (reversible)
   bilirubin-bisglucuronoside [cytosol] + GSH [extracellular] + HCO3- [extracellular] -> bilirubin-bisglucuronoside [extracellular] + GSH [cytosol] + HCO3- [cytosol]
   Genes: SLCO1B1

1211. HMR_6104
   bilirubin-bisglucuronoside [extracellular] + GSH [cytosol] + HCO3- [cytosol] -> bilirubin-bisglucuronoside [cytosol] + GSH [extracellular] + HCO3- [extracellular]
   Genes: SLCO1B1

1212. Glucuronidated Compound Transport
   bilirubin-bisglucuronoside [cytosol] -> bilirubin-bisglucuronoside [endoplasmic reticulum]

1213. HMR_1895
   ATP [endoplasmic reticulum] + bilirubin-bisglucuronoside [endoplasmic reticulum] + H2O [endoplasmic reticulum] -> ADP [endoplasmic reticulum] + bilirubin-bisglucuronoside [extracellular] + H+ [endoplasmic reticulum] + Pi [endoplasmic reticulum]
   Genes: ABCC2 or ABCC1

1214. Glucuronidated Compound Transport (reversible)
   bilirubin-bisglucuronoside [endoplasmic reticulum] -> bilirubin-bisglucuronoside [cytosol]

1215. (reversible)
   HCO3- [extracellular] + prostaglandin E2 [cytosol] + S-glutathionyl-2-4-dinitrobenzene [extracellular] -> HCO3- [cytosol] + prostaglandin E2 [extracellular] + S-glutathionyl-2-4-dinitrobenzene [cytosol]
   Genes: SLCO1A2 and SLCO1B3

1216. HMR_1914
   HCO3- [cytosol] + sulfate [extracellular] -> HCO3- [extracellular] + sulfate [cytosol]
   Genes: SLC26A2 or SLC26A11

1217. (reversible)
   estrone 3-sulfate [cytosol] + glutathionyl-leukotriene C4 [extracellular] + HCO3- [extracellular] -> estrone 3-sulfate [extracellular] + glutathionyl-leukotriene C4 [cytosol] + HCO3- [cytosol]
   Genes: SLCO1B1

1218. HMR_6129
   estrone 3-sulfate [extracellular] + HCO3- [cytosol] -> estrone 3-sulfate [cytosol] + HCO3- [extracellular]
   Genes: SLCO4A1 or SLCO2B1

1219. HMR 7944
   estrone 3-sulfate [cytosol] -> estrone 3-sulfate [endoplasmic reticulum]

1220. (reversible)
   estrone 3-sulfate [endoplasmic reticulum] -> estrone 3-sulfate [cytosol]

1221. (reversible)
   estrone 3-sulfate [cytosol] + HCO3- [extracellular] + S-glutathionyl-ethacrynic acid [extracellular] -> estrone 3-sulfate [extracellular] + HCO3- [cytosol] + S-glutathionyl-ethacrynic acid [cytosol]
   Genes: SLCO1B1

1222. HMR_6130
   estrone 3-sulfate [extracellular] + glutathionyl-leukotriene C4 [cytosol] + HCO3- [cytosol] -> estrone 3-sulfate [cytosol] + glutathionyl-leukotriene C4 [extracellular] + HCO3- [extracellular]
   Genes: SLCO1B1

1223. (reversible)
   HCO3- [extracellular] + prostaglandin E1 [cytosol] + S-glutathionyl-ethacrynic acid [extracellular] -> HCO3- [cytosol] + prostaglandin E1 [extracellular] + S-glutathionyl-ethacrynic acid [cytosol]
   Genes: SLCO1B1

1224. HMR_4946
   2 HCO3- [cytosol] + sulfate [extracellular] -> 2 HCO3- [extracellular] + sulfate [cytosol]
   Genes: SLC26A2 or SLC26A11

1225. 12-Dehydrocholic acid transport via bicarbonate countertransport (reversible)
   HCO3- [extracellular] + 12-Dehydrocholic acid; 12-Oxodeoxycholic acid; 12oxo-3alpha,7alpha-Dihydroxy-5beta-cholan-24-oic acid [cytosol] -> HCO3- [cytosol] + 12-Dehydrocholic acid; 12-Oxodeoxycholic acid; 12oxo-3alpha,7alpha-Dihydroxy-5beta-cholan-24-oic acid [extracellular]
   Genes: SLC51A

1226. 12-Dehydrocholic acid transport via bicarbonate countertransport
   HCO3- [cytosol] + 12-Dehydrocholic acid; 12-Oxodeoxycholic acid; 12oxo-3alpha,7alpha-Dihydroxy-5beta-cholan-24-oic acid [extracellular] -> HCO3- [extracellular] + 12-Dehydrocholic acid; 12-Oxodeoxycholic acid; 12oxo-3alpha,7alpha-Dihydroxy-5beta-cholan-24-oic acid [cytosol]
   Genes: SLC51A

1227. 12-Dehydrocholic acid ABC bile acid transporter
   ATP [cytosol] + H2O [cytosol] + 12-Dehydrocholic acid; 12-Oxodeoxycholic acid; 12oxo-3alpha,7alpha-Dihydroxy-5beta-cholan-24-oic acid [cytosol] -> ADP [cytosol] + H+ [cytosol] + Pi [cytosol] + 12-Dehydrocholic acid; 12-Oxodeoxycholic acid; 12oxo-3alpha,7alpha-Dihydroxy-5beta-cholan-24-oic acid [extracellular]
   Genes: ABCC2 or ABCC4

1228. 3-Dehydrochenodeoxycholic acid transport via bicarbonate countertransport (reversible)
   HCO3- [extracellular] + 3-Dehydrochenodeoxychollyc acid; 7oxo-3alpha-hydroxy-5beta-cholan-24-oic acid [cytosol] -> HCO3- [cytosol] + 3-Dehydrochenodeoxychollyc acid; 7oxo-3alpha-hydroxy-5beta-cholan-24-oic acid [extracellular]
   Genes: SLC51A

1229. 3-Dehydrochenodeoxycholic acid transport via bicarbonate countertransport
   HCO3- [cytosol] + 3-Dehydrochenodeoxychollyc acid; 7oxo-3alpha-hydroxy-5beta-cholan-24-oic acid [extracellular] -> HCO3- [extracellular] + 3-Dehydrochenodeoxychollyc acid; 7oxo-3alpha-hydroxy-5beta-cholan-24-oic acid [cytosol]
   Genes: SLC51A

1230. 3-Dehydrochenodeoxycholic acid ABC bile acid transporter
   ATP [cytosol] + H2O [cytosol] + 3-Dehydrochenodeoxychollyc acid; 7oxo-3alpha-hydroxy-5beta-cholan-24-oic acid [cytosol] -> ADP [cytosol] + H+ [cytosol] + Pi [cytosol] + 3-Dehydrochenodeoxychollyc acid; 7oxo-3alpha-hydroxy-5beta-cholan-24-oic acid [extracellular]
   Genes: ABCC2 or ABCC4

1231. 3-Dehydrocholic acid  transport via bicarbonate countertransport (reversible)
   HCO3- [extracellular] + 3-Dehydrocholic acid; 3oxo-7alpha,12alpha-Dihydroxy-5beta-cholan-24-oic acid [cytosol] -> HCO3- [cytosol] + 3-Dehydrocholic acid; 3oxo-7alpha,12alpha-Dihydroxy-5beta-cholan-24-oic acid [extracellular]
   Genes: SLC51A

1232. 3-Dehydrocholic acid  transport via bicarbonate countertransport
   HCO3- [cytosol] + 3-Dehydrocholic acid; 3oxo-7alpha,12alpha-Dihydroxy-5beta-cholan-24-oic acid [extracellular] -> HCO3- [extracellular] + 3-Dehydrocholic acid; 3oxo-7alpha,12alpha-Dihydroxy-5beta-cholan-24-oic acid [cytosol]
   Genes: SLC51A

1233. 3-Dehydrocholic acid  ABC bile acid transporter
   ATP [cytosol] + H2O [cytosol] + 3-Dehydrocholic acid; 3oxo-7alpha,12alpha-Dihydroxy-5beta-cholan-24-oic acid [cytosol] -> ADP [cytosol] + H+ [cytosol] + Pi [cytosol] + 3-Dehydrocholic acid; 3oxo-7alpha,12alpha-Dihydroxy-5beta-cholan-24-oic acid [extracellular]
   Genes: ABCC2 or ABCC4

1234. 3-dehydro-deoxycholic acid transport via bicarbonate countertransport (reversible)
   HCO3- [extracellular] + 3-dehydro-Deoxycholate [cytosol] -> HCO3- [cytosol] + 3-dehydro-Deoxycholate [extracellular]
   Genes: SLC51A

1235. 3-dehydro-deoxycholic acid transport via bicarbonate countertransport
   HCO3- [cytosol] + 3-dehydro-Deoxycholate [extracellular] -> HCO3- [extracellular] + 3-dehydro-Deoxycholate [cytosol]
   Genes: SLC51A

1236. 3-dehydro-deoxycholic acid ABC bile acid transporter
   ATP [cytosol] + H2O [cytosol] + 3-dehydro-Deoxycholate [cytosol] -> ADP [cytosol] + H+ [cytosol] + Pi [cytosol] + 3-dehydro-Deoxycholate [extracellular]
   Genes: ABCC2

1237. 3-dehydro-lithocholic acid transport via bicarbonate countertransport (reversible)
   HCO3- [extracellular] + 3-dehydro-Lithocholate [cytosol] -> HCO3- [cytosol] + 3-dehydro-Lithocholate [extracellular]
   Genes: SLC51A

1238. 3-dehydro-lithocholic acid transport via bicarbonate countertransport
   HCO3- [cytosol] + 3-dehydro-Lithocholate [extracellular] -> HCO3- [extracellular] + 3-dehydro-Lithocholate [cytosol]
   Genes: SLC51A

1239. 3-dehydro-lithocholic acid ABC bile acid transporter
   ATP [cytosol] + H2O [cytosol] + 3-dehydro-Lithocholate [cytosol] -> ADP [cytosol] + H+ [cytosol] + Pi [cytosol] + 3-dehydro-Lithocholate [extracellular]
   Genes: ABCC2

1240. 7-Dehydrochenodeoxycholic acid transport via bicarbonate countertransport (reversible)
   HCO3- [extracellular] + 7-Dehydrochenodeoxycholic acid; 7oxo-3alpha-hydroxy-5beta-cholan-24-oic acid [cytosol] -> HCO3- [cytosol] + 7-Dehydrochenodeoxycholic acid; 7oxo-3alpha-hydroxy-5beta-cholan-24-oic acid [extracellular]
   Genes: SLC51A

1241. 7-Dehydrochenodeoxycholic acid transport via bicarbonate countertransport
   HCO3- [cytosol] + 7-Dehydrochenodeoxycholic acid; 7oxo-3alpha-hydroxy-5beta-cholan-24-oic acid [extracellular] -> HCO3- [extracellular] + 7-Dehydrochenodeoxycholic acid; 7oxo-3alpha-hydroxy-5beta-cholan-24-oic acid [cytosol]
   Genes: SLC51A

1242. 7-Dehydrochenodeoxycholic acid ABC bile acid transporter
   ATP [cytosol] + H2O [cytosol] + 7-Dehydrochenodeoxycholic acid; 7oxo-3alpha-hydroxy-5beta-cholan-24-oic acid [cytosol] -> ADP [cytosol] + H+ [cytosol] + Pi [cytosol] + 7-Dehydrochenodeoxycholic acid; 7oxo-3alpha-hydroxy-5beta-cholan-24-oic acid [extracellular]
   Genes: ABCC2 or ABCC4

1243. 7-Dehydrocholic acid transport via bicarbonate countertransport (reversible)
   HCO3- [extracellular] + 7-Dehydrocholic acid; 7-Oxodeoxycholic acid; 7oxo-3alpha,12alpha-Dihydroxy-5beta-cholan-24-oic acid [cytosol] -> HCO3- [cytosol] + 7-Dehydrocholic acid; 7-Oxodeoxycholic acid; 7oxo-3alpha,12alpha-Dihydroxy-5beta-cholan-24-oic acid [extracellular]
   Genes: SLC51A

1244. 7-Dehydrocholic acid transport via bicarbonate countertransport
   HCO3- [cytosol] + 7-Dehydrocholic acid; 7-Oxodeoxycholic acid; 7oxo-3alpha,12alpha-Dihydroxy-5beta-cholan-24-oic acid [extracellular] -> HCO3- [extracellular] + 7-Dehydrocholic acid; 7-Oxodeoxycholic acid; 7oxo-3alpha,12alpha-Dihydroxy-5beta-cholan-24-oic acid [cytosol]
   Genes: SLC51A

1245. 7-Dehydrocholic acid ABC bile acid transporter
   ATP [cytosol] + H2O [cytosol] + 7-Dehydrocholic acid; 7-Oxodeoxycholic acid; 7oxo-3alpha,12alpha-Dihydroxy-5beta-cholan-24-oic acid [cytosol] -> ADP [cytosol] + H+ [cytosol] + Pi [cytosol] + 7-Dehydrocholic acid; 7-Oxodeoxycholic acid; 7oxo-3alpha,12alpha-Dihydroxy-5beta-cholan-24-oic acid [extracellular]
   Genes: ABCC2 or ABCC4

1246. Cholic acid 3-sulfate transport via bicarbonate countertransport (reversible)
   HCO3- [extracellular] + Cholic acid 3-sulfate [cytosol] -> HCO3- [cytosol] + Cholic acid 3-sulfate [extracellular]
   Genes: SLCO1B3

1247. Cholic acid 3-sulfate transport via bicarbonate countertransport
   HCO3- [cytosol] + Cholic acid 3-sulfate [extracellular] -> HCO3- [extracellular] + Cholic acid 3-sulfate [cytosol]
   Genes: SLCO1B3

1248. Cholic acid 3-sulfate ABC bile acid transporter
   ATP [cytosol] + H2O [cytosol] + Cholic acid 3-sulfate [cytosol] -> ADP [cytosol] + H+ [cytosol] + Pi [cytosol] + Cholic acid 3-sulfate [extracellular]
   Genes: ABCC2 or ABCC4

1249. Coprostanol transport via bicarbonate countertransport (reversible)
   HCO3- [extracellular] + Coprostanol [cytosol] -> HCO3- [cytosol] + Coprostanol [extracellular]
   Genes: SLC51A

1250. Coprostanol transport via bicarbonate countertransport
   HCO3- [cytosol] + Coprostanol [extracellular] -> HCO3- [extracellular] + Coprostanol [cytosol]
   Genes: SLC51A

1251. Coprostanol ABC bile acid transporter
   ATP [cytosol] + H2O [cytosol] + Coprostanol [cytosol] -> ADP [cytosol] + H+ [cytosol] + Pi [cytosol] + Coprostanol [extracellular]
   Genes: ABCC2 or ABCC4

1252. Deoxycholic acid 3-sulfate transport via bicarbonate countertransport (reversible)
   HCO3- [extracellular] + Deoxycholic acid 3-sulfate [cytosol] -> HCO3- [cytosol] + Deoxycholic acid 3-sulfate [extracellular]
   Genes: SLCO1B3

1253. Deoxycholic acid 3-sulfate transport via bicarbonate countertransport
   HCO3- [cytosol] + Deoxycholic acid 3-sulfate [extracellular] -> HCO3- [extracellular] + Deoxycholic acid 3-sulfate [cytosol]
   Genes: SLCO1B3

1254. Deoxycholic acid 3-sulfate ABC bile acid transporter
   ATP [cytosol] + H2O [cytosol] + Deoxycholic acid 3-sulfate [cytosol] -> ADP [cytosol] + H+ [cytosol] + Pi [cytosol] + Deoxycholic acid 3-sulfate [extracellular]
   Genes: ABCC2 or ABCC4

1255. Glycocholic acid 3-sulfate transport via bicarbonate countertransport (reversible)
   HCO3- [extracellular] + Glycocholic acid 3-sulfate [cytosol] -> HCO3- [cytosol] + Glycocholic acid 3-sulfate [extracellular]
   Genes: SLCO1B3

1256. Glycocholic acid 3-sulfate transport via bicarbonate countertransport
   HCO3- [cytosol] + Glycocholic acid 3-sulfate [extracellular] -> HCO3- [extracellular] + Glycocholic acid 3-sulfate [cytosol]
   Genes: SLCO1B3

1257. Glycocholic acid 3-sulfate ABC bile acid transporter
   ATP [cytosol] + H2O [cytosol] + Glycocholic acid 3-sulfate [cytosol] -> ADP [cytosol] + H+ [cytosol] + Pi [cytosol] + Glycocholic acid 3-sulfate [extracellular]
   Genes: ABCC2 or ABCC4

1258. Glycochenodeoxycholic acid 3-sulfate via bicarbonate countertransport (reversible)
   HCO3- [extracellular] + Glycochenodeoxycholic acid 3-sulfate [cytosol] -> HCO3- [cytosol] + Glycochenodeoxycholic acid 3-sulfate [extracellular]
   Genes: SLCO1B3

1259. Glycochenodeoxycholic acid 3-sulfate via bicarbonate countertransport
   HCO3- [cytosol] + Glycochenodeoxycholic acid 3-sulfate [extracellular] -> HCO3- [extracellular] + Glycochenodeoxycholic acid 3-sulfate [cytosol]
   Genes: SLCO1B3

1260. Glycochenodeoxycholic acid 3-sulfate ABC bile acid transporter
   ATP [cytosol] + H2O [cytosol] + Glycochenodeoxycholic acid 3-sulfate [cytosol] -> ADP [cytosol] + H+ [cytosol] + Pi [cytosol] + Glycochenodeoxycholic acid 3-sulfate [extracellular]
   Genes: ABCC2 or ABCC4

1261. Glycodeoxycholic acid 3-sulfate via bicarbonate countertransport (reversible)
   HCO3- [extracellular] + Glycodeoxycholic acid 3-sulfate [cytosol] -> HCO3- [cytosol] + Glycodeoxycholic acid 3-sulfate [extracellular]
   Genes: SLCO1B3

1262. Glycodeoxycholic acid 3-sulfate via bicarbonate countertransport
   HCO3- [cytosol] + Glycodeoxycholic acid 3-sulfate [extracellular] -> HCO3- [extracellular] + Glycodeoxycholic acid 3-sulfate [cytosol]
   Genes: SLCO1B3

1263. Glycodeoxycholic acid 3-sulfate ABC bile acid transporter
   ATP [cytosol] + H2O [cytosol] + Glycodeoxycholic acid 3-sulfate [cytosol] -> ADP [cytosol] + H+ [cytosol] + Pi [cytosol] + Glycodeoxycholic acid 3-sulfate [extracellular]
   Genes: ABCC2 or ABCC4

1264. Glycoursodeoxycholic acid 3-sulfate via bicarbonate countertransport (reversible)
   HCO3- [extracellular] + Glycoursodeoxycholic acid 3-sulfate [cytosol] -> HCO3- [cytosol] + Glycoursodeoxycholic acid 3-sulfate [extracellular]
   Genes: SLCO1B3

1265. Glycoursodeoxycholic acid 3-sulfate via bicarbonate countertransport
   HCO3- [cytosol] + Glycoursodeoxycholic acid 3-sulfate [extracellular] -> HCO3- [extracellular] + Glycoursodeoxycholic acid 3-sulfate [cytosol]
   Genes: SLCO1B3

1266. Glycoursodeoxycholic acid 3-sulfate ABC bile acid transporter
   ATP [cytosol] + H2O [cytosol] + Glycoursodeoxycholic acid 3-sulfate [cytosol] -> ADP [cytosol] + H+ [cytosol] + Pi [cytosol] + Glycoursodeoxycholic acid 3-sulfate [extracellular]
   Genes: ABCC2 or ABCC4

1267. hyocholic acid transport via bicarbonate countertransport (reversible)
   HCO3- [extracellular] + Hyocholic acid; gamma-Muricholate [cytosol] -> HCO3- [cytosol] + Hyocholic acid; gamma-Muricholate [extracellular]
   Genes: SLC51A

1268. hyocholic acid transport via bicarbonate countertransport
   HCO3- [cytosol] + Hyocholic acid; gamma-Muricholate [extracellular] -> HCO3- [extracellular] + Hyocholic acid; gamma-Muricholate [cytosol]
   Genes: SLC51A

1269. hyocholic acid ABC bile acid transporter
   ATP [cytosol] + H2O [cytosol] + Hyocholic acid; gamma-Muricholate [cytosol] -> ADP [cytosol] + H+ [cytosol] + Pi [cytosol] + Hyocholic acid; gamma-Muricholate [extracellular]
   Genes: ABCC2

1270. Isochenodeoxycholic acid transport via bicarbonate countertransport (reversible)
   HCO3- [extracellular] + Isochenodeoxycholic acid; 3beta,7alpha-Dihydroxy-5beta-cholanic acid [cytosol] -> HCO3- [cytosol] + Isochenodeoxycholic acid; 3beta,7alpha-Dihydroxy-5beta-cholanic acid [extracellular]
   Genes: SLC51A

1271. Isochenodeoxycholic acid transport via bicarbonate countertransport
   HCO3- [cytosol] + Isochenodeoxycholic acid; 3beta,7alpha-Dihydroxy-5beta-cholanic acid [extracellular] -> HCO3- [extracellular] + Isochenodeoxycholic acid; 3beta,7alpha-Dihydroxy-5beta-cholanic acid [cytosol]
   Genes: SLC51A

1272. Isochenodeoxycholic acid ABC bile acid transporter
   ATP [cytosol] + H2O [cytosol] + Isochenodeoxycholic acid; 3beta,7alpha-Dihydroxy-5beta-cholanic acid [cytosol] -> ADP [cytosol] + H+ [cytosol] + Pi [cytosol] + Isochenodeoxycholic acid; 3beta,7alpha-Dihydroxy-5beta-cholanic acid [extracellular]
   Genes: ABCC2 or ABCC4

1273. Isocholic acid transport via bicarbonate countertransport (reversible)
   HCO3- [extracellular] + Isochenodeoxycholic acid; 3beta,7alpha,12alpha-Trihydroxy-5beta-cholanic acid [cytosol] -> HCO3- [cytosol] + Isochenodeoxycholic acid; 3beta,7alpha,12alpha-Trihydroxy-5beta-cholanic acid [extracellular]
   Genes: SLC51A

1274. Isocholic acid transport via bicarbonate countertransport
   HCO3- [cytosol] + Isochenodeoxycholic acid; 3beta,7alpha,12alpha-Trihydroxy-5beta-cholanic acid [extracellular] -> HCO3- [extracellular] + Isochenodeoxycholic acid; 3beta,7alpha,12alpha-Trihydroxy-5beta-cholanic acid [cytosol]
   Genes: SLC51A

1275. Isocholic acid ABC bile acid transporter
   ATP [cytosol] + H2O [cytosol] + Isochenodeoxycholic acid; 3beta,7alpha,12alpha-Trihydroxy-5beta-cholanic acid [cytosol] -> ADP [cytosol] + H+ [cytosol] + Pi [cytosol] + Isochenodeoxycholic acid; 3beta,7alpha,12alpha-Trihydroxy-5beta-cholanic acid [extracellular]
   Genes: ABCC2 or ABCC4

1276. Lithocholic acid 3-sulfate transport via bicarbonate countertransport (reversible)
   HCO3- [extracellular] + Lithocholic acid 3-sulfate [cytosol] -> HCO3- [cytosol] + Lithocholic acid 3-sulfate [extracellular]
   Genes: SLCO1B3

1277. Lithocholic acid 3-sulfate transport via bicarbonate countertransport
   HCO3- [cytosol] + Lithocholic acid 3-sulfate [extracellular] -> HCO3- [extracellular] + Lithocholic acid 3-sulfate [cytosol]
   Genes: SLCO1B3

1278. Lithocholic acid 3-sulfate ABC bile acid transporter
   ATP [cytosol] + H2O [cytosol] + Lithocholic acid 3-sulfate [cytosol] -> ADP [cytosol] + H+ [cytosol] + Pi [cytosol] + Lithocholic acid 3-sulfate [extracellular]
   Genes: ABCC2 or ABCC4

1279. Taurocholic acid 3-sulfate transport via bicarbonate countertransport (reversible)
   HCO3- [extracellular] + Taurocholic acid 3-sulfate [cytosol] -> HCO3- [cytosol] + Taurocholic acid 3-sulfate [extracellular]
   Genes: SLCO1B3

1280. HMR_5432
   HCO3- [cytosol] + Na+ [cytosol] -> HCO3- [extracellular] + Na+ [extracellular]
   Genes: SLC4A7

1281. Taurochenodeoxycholic acid 3-sulfate transport via bicarbonate countertransport (reversible)
   HCO3- [extracellular] + Taurochenodeoxycholic acid 3-sulfate [cytosol] -> HCO3- [cytosol] + Taurochenodeoxycholic acid 3-sulfate [extracellular]
   Genes: SLCO1B3

1282. HMR_5448
   HCO3- [cytosol] + 2 Na+ [cytosol] -> HCO3- [extracellular] + 2 Na+ [extracellular]
   Genes: SLC4A5

1283. Taurodeoxycholic acid 3-sulfate transport via bicarbonate countertransport (reversible)
   HCO3- [extracellular] + Taurodeoxycholic acid 3-sulfate [cytosol] -> HCO3- [cytosol] + Taurodeoxycholic acid 3-sulfate [extracellular]
   Genes: SLCO1B3

1284. HMR_6090
   HCO3- [cytosol] + S-glutathionyl-2-4-dinitrobenzene [cytosol] + sulfotaurolithocholate [extracellular] -> HCO3- [extracellular] + S-glutathionyl-2-4-dinitrobenzene [extracellular] + sulfotaurolithocholate [cytosol]
   Genes: SLCO1A2 and SLCO1B3

1285. taurohyocholic acid transport via bicarbonate countertransport (reversible)
   HCO3- [extracellular] + Taurohyocholic acid; N-(3alpha,6alpha,7alpha-Trihydroxy-5beta-cholan-24-oyl)taurine [cytosol] -> HCO3- [cytosol] + Taurohyocholic acid; N-(3alpha,6alpha,7alpha-Trihydroxy-5beta-cholan-24-oyl)taurine [extracellular]
   Genes: SLC51A

1286. HMR_6096
   HCO3- [cytosol] + thyroxine [extracellular] -> HCO3- [extracellular] + thyroxine [cytosol]
   Genes: SLCO4A1

1287. Tauroursodeoxycholic acid 3-sulfate transport via bicarbonate countertransport (reversible)
   HCO3- [extracellular] + Tauroursodeoxycholic acid 3-sulfate [cytosol] -> HCO3- [cytosol] + Tauroursodeoxycholic acid 3-sulfate [extracellular]
   Genes: SLCO1B3

1288. HMR_6098
   HCO3- [cytosol] + triiodothyronine [extracellular] -> HCO3- [extracellular] + triiodothyronine [cytosol]
   Genes: SLCO4A1

1289. Ursocholic acid transport via bicarbonate countertransport (reversible)
   HCO3- [extracellular] + Ursocholic acid; 3alpha,7beta,12alpha-Trihydroxy-5beta-cholan-24-oic acid; 3alpha,7beta,12alpha-Trihydroxy-5beta-cholanic acid; 7beta-Hydroxyisocholic acid; 7-Epicholic acid [cytosol] -> HCO3- [cytosol] + Ursocholic acid; 3alpha,7beta,12alpha-Trihydroxy-5beta-cholan-24-oic acid; 3alpha,7beta,12alpha-Trihydroxy-5beta-cholanic acid; 7beta-Hydroxyisocholic acid; 7-Epicholic acid [extracellular]
   Genes: SLC51A

1290. HMR_6101
   HCO3- [cytosol] + prostaglandin E2 [extracellular] -> HCO3- [extracellular] + prostaglandin E2 [cytosol]
   Genes: SLCO4A1

1291. Ursodeoxycholic acid 3-sulfate transport via bicarbonate countertransport (reversible)
   HCO3- [extracellular] + Ursodeoxycholic acid 3-sulfate [cytosol] -> HCO3- [cytosol] + Ursodeoxycholic acid 3-sulfate [extracellular]
   Genes: SLCO1B3

1292. HMR_6121
   HCO3- [cytosol] + prostaglandin E2 [extracellular] + S-glutathionyl-2-4-dinitrobenzene [cytosol] -> HCO3- [extracellular] + prostaglandin E2 [cytosol] + S-glutathionyl-2-4-dinitrobenzene [extracellular]
   Genes: SLCO1A2 and SLCO1B3

1293. Ursodeoxycholic acid transport via bicarbonate countertransport (reversible)
   HCO3- [extracellular] + ursodeoxycholate [cytosol] -> HCO3- [cytosol] + ursodeoxycholate [extracellular]
   Genes: SLC51A

1294. HMR_6132
   estrone 3-sulfate [extracellular] + HCO3- [cytosol] + S-glutathionyl-ethacrynic acid [cytosol] -> estrone 3-sulfate [cytosol] + HCO3- [extracellular] + S-glutathionyl-ethacrynic acid [extracellular]
   Genes: SLCO1B1

1295. HMR_6192
   HCO3- [cytosol] + prostaglandin E1 [extracellular] + S-glutathionyl-ethacrynic acid [cytosol] -> HCO3- [extracellular] + prostaglandin E1 [cytosol] + S-glutathionyl-ethacrynic acid [extracellular]
   Genes: SLCO1B1

1296. HMR_8934
   ATP [cytosol] + H2O [cytosol] + prostaglandin E1 [cytosol] -> ADP [cytosol] + H+ [cytosol] + Pi [cytosol] + prostaglandin E1 [extracellular]
   Genes: ABCC4

1297. HMR_6532
   2 chloride [extracellular] + HCO3- [cytosol] -> 2 chloride [cytosol] + HCO3- [extracellular]
   Genes: SLC4A10 or SLC26A6

1298. HMR_6534
   chloride [extracellular] + 2 HCO3- [cytosol] -> chloride [cytosol] + 2 HCO3- [extracellular]
   Genes: SLC26A2

1299. HMR_7651
   estradiol-17beta 3-glucuronide [extracellular] + HCO3- [cytosol] -> estradiol-17beta 3-glucuronide [cytosol] + HCO3- [extracellular]
   Genes: SLCO4A1

1300. HMR_7650
   ATP [cytosol] + estradiol-17beta 3-glucuronide [cytosol] + H2O [cytosol] -> ADP [cytosol] + estradiol-17beta 3-glucuronide [extracellular] + H+ [cytosol] + Pi [cytosol]
   Genes: ABCC4

1301. HMR_7649
   estradiol-17beta 3-glucuronide [cytosol] -> estradiol-17beta 3-glucuronide [endoplasmic reticulum]
   Genes: SLCO4A1

1302. (reversible)
   estradiol-17beta 3-glucuronide [endoplasmic reticulum] -> estradiol-17beta 3-glucuronide [cytosol]
   Genes: SLCO4A1

1303. HMR_7902
   2 HCO3- [cytosol] + oxalate [extracellular] -> 2 HCO3- [extracellular] + oxalate [cytosol]
   Genes: SLC26A2

1304. HMR_6531
   2 chloride [extracellular] + oxalate [cytosol] -> 2 chloride [cytosol] + oxalate [extracellular]
   Genes: SLC26A6

1305. HMR_8736
   oxalate [cytosol] + 2 sulfate [extracellular] -> oxalate [extracellular] + 2 sulfate [cytosol]
   Genes: SLC26A6

1306. HMR_6530
   chloride [extracellular] + 2 sulfate [cytosol] -> chloride [cytosol] + 2 sulfate [extracellular]
   Genes: SLC26A6

1307. HMR_9590
   2 H+ [extracellular] + sulfate [extracellular] -> 2 H+ [cytosol] + sulfate [cytosol]
   Genes: SLC26A2

1308. (reversible)
   succinate [mitochondria] + sulfate [cytosol] -> succinate [cytosol] + sulfate [mitochondria]
   Genes: SLC25A10

1309. HMR_4862
   Pi [mitochondria] + succinate [cytosol] -> Pi [cytosol] + succinate [mitochondria]
   Genes: SLC25A10

1310. HMR_4854
   fumarate [cytosol] + succinate [mitochondria] -> fumarate [mitochondria] + succinate [cytosol]
   Genes: SLC25A10

1311. (reversible)
   fumarate [mitochondria] + succinate [cytosol] -> fumarate [cytosol] + succinate [mitochondria]
   Genes: SLC25A10

1312. HMR_3971
   fumarate [cytosol] + Pi [mitochondria] -> fumarate [mitochondria] + Pi [cytosol]
   Genes: SLC25A10

1313. (reversible)
   fumarate [mitochondria] + malate [cytosol] -> fumarate [cytosol] + malate [mitochondria]
   Genes: SLC25A11

1314. HMR_4855
   fumarate [cytosol] + malate [mitochondria] -> fumarate [mitochondria] + malate [cytosol]
   Genes: SLC25A11

1315. (reversible)
   fumarate [mitochondria] + thiosulfate [cytosol] -> fumarate [cytosol] + thiosulfate [mitochondria]
   Genes: SLC25A10

1316. HMR_6521
   fumarate [cytosol] + thiosulfate [mitochondria] -> fumarate [mitochondria] + thiosulfate [cytosol]
   Genes: SLC25A10

1317. (reversible)
   fumarate [mitochondria] + sulfite [cytosol] -> fumarate [cytosol] + sulfite [mitochondria]
   Genes: SLC25A10

1318. HMR_8741
   fumarate [cytosol] + sulfite [mitochondria] -> fumarate [mitochondria] + sulfite [cytosol]
   Genes: SLC25A10

1319. (reversible)
   fumarate [mitochondria] + sulfate [cytosol] -> fumarate [cytosol] + sulfate [mitochondria]
   Genes: SLC25A10

1320. HMR_8742
   fumarate [cytosol] + sulfate [mitochondria] -> fumarate [mitochondria] + sulfate [cytosol]
   Genes: SLC25A10

1321. (reversible)
   malate [mitochondria] + sulfate [cytosol] -> malate [cytosol] + sulfate [mitochondria]
   Genes: SLC25A10

1322. HMR_4865
   malate [cytosol] + Pi [mitochondria] -> malate [mitochondria] + Pi [cytosol]
   Genes: SLC25A10

1323. HMR_6291
   H+ [cytosol] + isocitrate [cytosol] + malate [mitochondria] -> H+ [mitochondria] + isocitrate [mitochondria] + malate [cytosol]
   Genes: SLC25A1

1324. HMR_6297
   isocitrate [mitochondria] + PEP [cytosol] -> isocitrate [cytosol] + PEP [mitochondria]
   Genes: SLC25A1

1325. HMR_6292
   H+ [cytosol] + isocitrate [cytosol] + oxalate [mitochondria] -> H+ [mitochondria] + isocitrate [mitochondria] + oxalate [cytosol]
   Genes: SLC25A1

1326. Mitochondrial Carrier (Mc) Tcdb:2.A.29.7.2
   isocitrate [mitochondria] + malate [cytosol] -> isocitrate [cytosol] + malate [mitochondria]
   Genes: SLC25A1

1327. HMR_6986
   isocitrate [cytosol] -> isocitrate [peroxisome]

1328. (reversible)
   isocitrate [peroxisome] -> isocitrate [cytosol]

1329. (reversible)
   citrate [mitochondria] + isocitrate [cytosol] -> citrate [cytosol] + isocitrate [mitochondria]
   Genes: SLC25A1

1330. HMR_6287
   citrate [cytosol] + H+ [cytosol] + succinate [mitochondria] -> citrate [mitochondria] + H+ [mitochondria] + succinate [cytosol]
   Genes: SLC25A1

1331. HMR_4971
   citrate [mitochondria] + PEP [cytosol] -> citrate [cytosol] + PEP [mitochondria]
   Genes: SLC25A1

1332. HMR_6288
   citrate [cytosol] + H+ [cytosol] + oxalate [mitochondria] -> citrate [mitochondria] + H+ [mitochondria] + oxalate [cytosol]
   Genes: SLC25A1

1333. Mitochondrial Carrier (Mc) Tcdb:2.A.29.7.2
   citrate [mitochondria] + oxalate [cytosol] -> citrate [cytosol] + oxalate [mitochondria]
   Genes: SLC25A1

1334. Citrate Transport, Mitochondrial, EC 4.2.1.56
   citrate [cytosol] + malate [mitochondria] -> citrate [mitochondria] + malate [cytosol]
   Genes: SLC25A1

1335. Citrate Transport, Mitochondrial (reversible), EC 4.2.1.56
   citrate [mitochondria] + malate [cytosol] -> citrate [cytosol] + malate [mitochondria]
   Genes: SLC25A1

1336. Mitochondrial Carrier (Mc) Tcdb:2.A.29.7.2
   citrate [cytosol] + succinate [mitochondria] -> citrate [mitochondria] + succinate [cytosol]
   Genes: SLC25A1

1337. Mitochondrial Carrier (Mc) Tcdb:2.A.29.7.2 (reversible)
   citrate [mitochondria] + succinate [cytosol] -> citrate [cytosol] + succinate [mitochondria]
   Genes: SLC25A1

1338. (reversible)
   citrate [cytosol] + PEP [mitochondria] -> citrate [mitochondria] + PEP [cytosol]
   Genes: SLC25A1

1339. (reversible)
   cis-aconitate [mitochondria] + citrate [cytosol] -> cis-aconitate [cytosol] + citrate [mitochondria]
   Genes: SLC25A1

1340. HMR_6294
   cis-aconitate [cytosol] + H+ [cytosol] + succinate [mitochondria] -> cis-aconitate [mitochondria] + H+ [mitochondria] + succinate [cytosol]
   Genes: SLC25A1

1341. Mitochondrial Carrier (Mc) Tcdb:2.A.29.7.2
   cis-aconitate [mitochondria] + succinate [cytosol] -> cis-aconitate [cytosol] + succinate [mitochondria]
   Genes: SLC25A1

1342. HMR_6295
   cis-aconitate [cytosol] + H+ [cytosol] + malate [mitochondria] -> cis-aconitate [mitochondria] + H+ [mitochondria] + malate [cytosol]
   Genes: SLC25A1

1343. Mitochondrial Carrier (Mc) Tcdb:2.A.29.7.2
   cis-aconitate [mitochondria] + malate [cytosol] -> cis-aconitate [cytosol] + malate [mitochondria]
   Genes: SLC25A1

1344. HMR_6296
   cis-aconitate [cytosol] + H+ [cytosol] + oxalate [mitochondria] -> cis-aconitate [mitochondria] + H+ [mitochondria] + oxalate [cytosol]
   Genes: SLC25A1

1345. Mitochondrial Carrier (Mc) Tcdb:2.A.29.7.2
   cis-aconitate [mitochondria] + oxalate [cytosol] -> cis-aconitate [cytosol] + oxalate [mitochondria]
   Genes: SLC25A1

1346. (reversible)
   cis-aconitate [cytosol] + PEP [mitochondria] -> cis-aconitate [mitochondria] + PEP [cytosol]
   Genes: SLC25A1

1347. (reversible)
   cis-aconitate [mitochondria] + isocitrate [cytosol] -> cis-aconitate [cytosol] + isocitrate [mitochondria]
   Genes: SLC25A1

1348. Mitochondrial Carrier (Mc) Tcdb:2.A.29.7.2 (reversible)
   AKG [mitochondria] + cis-aconitate [cytosol] -> AKG [cytosol] + cis-aconitate [mitochondria]
   Genes: SLC25A1

1349. Mitochondrial Carrier (Mc) Tcdb:2.A.29.7.2 (reversible)
   cis-aconitate [cytosol] + succinate [mitochondria] -> cis-aconitate [mitochondria] + succinate [cytosol]
   Genes: SLC25A1

1350. HMR_4863
   succinate [cytosol] + sulfate [mitochondria] -> succinate [mitochondria] + sulfate [cytosol]
   Genes: SLC25A10

1351. (reversible)
   succinate [mitochondria] + sulfite [cytosol] -> succinate [cytosol] + sulfite [mitochondria]
   Genes: SLC25A10

1352. HMR_4864
   succinate [cytosol] + sulfite [mitochondria] -> succinate [mitochondria] + sulfite [cytosol]
   Genes: SLC25A10

1353. Mitochondrial Carrier (Mc) Tcdb:2.A.29.7.2 (reversible)
   isocitrate [cytosol] + succinate [mitochondria] -> isocitrate [mitochondria] + succinate [cytosol]
   Genes: SLC25A1

1354. Mitochondrial Carrier (Mc) Tcdb:2.A.29.7.2
   isocitrate [mitochondria] + succinate [cytosol] -> isocitrate [cytosol] + succinate [mitochondria]
   Genes: SLC25A1

1355. (reversible)
   isocitrate [cytosol] + PEP [mitochondria] -> isocitrate [mitochondria] + PEP [cytosol]
   Genes: SLC25A1

1356. Mitochondrial Carrier (Mc) Tcdb:2.A.29.7.2
   isocitrate [mitochondria] + oxalate [cytosol] -> isocitrate [cytosol] + oxalate [mitochondria]
   Genes: SLC25A1

1357. Mitochondrial Carrier (Mc) Tcdb:2.A.29.7.2 (reversible)
   isocitrate [cytosol] + malate [mitochondria] -> isocitrate [mitochondria] + malate [cytosol]
   Genes: SLC25A1

1358. HMR_4867
   malate [cytosol] + sulfate [mitochondria] -> malate [mitochondria] + sulfate [cytosol]
   Genes: SLC25A10

1359. (reversible)
   malate [mitochondria] + sulfite [cytosol] -> malate [cytosol] + sulfite [mitochondria]
   Genes: SLC25A10

1360. HMR_4868
   malate [cytosol] + sulfite [mitochondria] -> malate [mitochondria] + sulfite [cytosol]
   Genes: SLC25A10